One subsystem of Roseibacterium-elongatum (paromita98/RECONSTRUCTION-OF-GENOME-SCALE-METABOLIC-MODEL), a genome-scale metabolic model of Roseicyclus elongatus: 6 reactions and 1 gene.

1. ATP:thymidine 5'-phosphotransferase, EC 2.7.1.145, 2.7.1.21, 2.7.1.75
   ATP + Thymidine → H+ + ADP + dTMP  (cytosol)
   Genes: NZ_CP004372_1_1913936_1913367
   KEGG R01567; MetaNetX MNXR104885

2. Cytidine aminohydrolase, EC 3.5.4.5, 3.5.4.14
   H2O + H+ + Cytidine → NH3 + Uridine  (cytosol)
   KEGG R01878; MetaNetX MNXR97039

3. Deoxycytidine aminohydrolase, EC 3.5.4.5, 3.5.4.14
   H2O + H+ + Deoxycytidine → NH3 + Deoxyuridine  (cytosol)
   KEGG R02485; MetaNetX MNXR97207

4. ATP:deoxyuridine 5'-phosphotransferase, EC 2.7.1.145, 2.7.1.21, 2.7.1.75
   ATP + Deoxyuridine → H+ + ADP + dUMP  (cytosol)
   Genes: NZ_CP004372_1_1913936_1913367
   KEGG R02099; MetaNetX MNXR97817

5. 5'-deoxy-5-fluorocytidine aminohydrolase, EC 3.5.4.5, 3.5.4.14
   H2O + H+ + 5'-Deoxy-5-fluorocytidine → NH3 + Doxifluridine  (cytosol)
   KEGG R08221; MetaNetX MNXR111785

6. ATP:5-fluorodeoxyuridine 5'-phosphotransferase, EC 2.7.1.145, 2.7.1.21, 2.7.1.75
   ATP + Floxuridine → ADP + 5-Fluorodeoxyuridine monophosphate  (cytosol)
   Genes: NZ_CP004372_1_1913936_1913367
   KEGG R08233; MetaNetX MNXR111793

Subsystem: pyrimidine deoxyribonucleosides salvage